Cardiolipin Biosynthesis CL(16:1(9Z)/18:0/18:2(9Z,12Z)/18:3(6Z,9Z,12Z)) (SMP0084043, PW085061)

Organism: Caenorhabditis elegans
Category: Metabolic

Description:
Cardiolipin (CL) is an important component of the inner mitochondrial membrane where it constitutes about 20% of the total lipid composition. It is essential for the optimal function of numerous enzymes that are involved in mitochondrial energy metabolism (Wikipedia). Cardiolipin biosynthesis occurs mainly in the mitochondria, but there also exists an alternative synthesis route for CDP-diacylglycerol that takes place in the endoplasmic reticulum. This second route may supplement this pathway. All membrane-localized enzymes are coloured dark green in the image. First, dihydroxyacetone phosphate (or glycerone phosphate) from glycolysis is used by the cytosolic enzyme glycerol-3-phosphate dehydrogenase [NAD(+)] to synthesize sn-glycerol 3-phosphate. Second, the mitochondrial outer membrane enzyme glycerol-3-phosphate acyltransferase esterifies an acyl-group to the sn-1 position of sn-glycerol 3-phosphate to form 1-acyl-sn-glycerol 3-phosphate (lysophosphatidic acid or LPA). Third, the enzyme 1-acyl-sn-glycerol-3-phosphate acyltransferase converts LPA into phosphatidic acid (PA or 1,2-diacyl-sn-glycerol 3-phosphate) by esterifying an acyl-group to the sn-2 position of the glycerol backbone. PA is then transferred to the inner mitochondrial membrane to continue cardiolipin synthesis. Fourth, magnesium-dependent phosphatidate cytidylyltransferase catalyzes the conversion of PA into CDP-diacylglycerol. Fifth, CDP-diacylglycerol--glycerol-3-phosphate 3-phosphatidyltransferase synthesizes phosphatidylglycerophosphate (PGP). Sixth, phosphatidylglycerophosphatase and protein-tyrosine phosphatase dephosphorylates PGP to form phosphatidylglycerol (PG). Last, cardiolipin synthase catalyzes the synthesis of cardiolipin by transferring a phosphatidyl group from a second CDP-diacylglycerol to PG.

Reactions and transport:
1. NADH + Dihydroxyacetone phosphate + Hydrogen Ion => NAD + Glycerol 3-phosphate; enzyme: Glycerol-3-phosphate dehydrogenase [NAD(+)], cytoplasmic (gpdh-2)
2. Palmitoleyl-CoA + Glycerol 3-phosphate => Coenzyme A + LPA(16:1(9Z)/0:0); enzyme: Probable glycerol-3-phosphate acyltransferase, mitochondrial (acl-6)
3. Stearoyl-CoA + LPA(16:1(9Z)/0:0) => Coenzyme A + PA(16:1(9Z)/18:0); enzyme: Putative 1-acyl-sn-glycerol-3-phosphate acyltransferase acl-1 (acl-1)
4. Transport: PA(16:1(9Z)/18:0) [Mitochondrial Outer Membrane] => PA(16:1(9Z)/18:0) [Mitochondrial Inner Membrane]
5. PA(16:1(9Z)/18:0) + Cytidine triphosphate => Pyrophosphate + CDP-DG(16:1(9Z)/18:0); enzyme: Phosphatidate cytidylyltransferase (cdgs-1); EC 2.7.7.41
6. CDP-DG(16:1(9Z)/18:0) + Glycerol 3-phosphate => PGP(16:1(9Z)/18:0) + Cytidine monophosphate; enzyme: CDP-diacylglycerol--glycerol-3-phosphate 3-phosphatidyltransferase (pgs-1); EC 2.7.8.5
7. PGP(16:1(9Z)/18:0) + Water => PG(16:1(9Z)/18:0) + Phosphate; enzyme: Uncharacterized protein (F13D11.3)
8. CDP-DG(18:2(9Z,12Z)/18:3(6Z,9Z,12Z)) + PG(16:1(9Z)/18:0) => Cytidine monophosphate + CL(16:1(9Z)/18:0/18:2(9Z,12Z)/18:3(6Z,9Z,12Z)); enzyme: Probable cardiolipin synthase (CMP-forming) (crls-1)

Linked pathways:
Glycolysis via Dihydroxyacetone phosphate

Proteins:
Probable glycerol-3-phosphate dehydrogenase 2 (gpdh-2, P34517); Probable cardiolipin synthase (CMP-forming) (crls-1, O01916); Uncharacterized protein (F13D11.3, Q19388); CDP-diacylglycerol--glycerol-3-phosphate 3-phosphatidyltransferase (pgs-1, Q9BL79); Phosphatidate cytidylyltransferase (cdgs-1, P53439); Putative 1-acyl-sn-glycerol-3-phosphate acyltransferase acl-1 (acl-1, Q93841); Probable glycerol-3-phosphate acyltransferase, mitochondrial (acl-6, Q22949)

Metabolites:
CDP-DG(16:1(9Z)/18:0); CDP-DG(18:2(9Z,12Z)/18:3(6Z,9Z,12Z)); CL(16:1(9Z)/18:0/18:2(9Z,12Z)/18:3(6Z,9Z,12Z)); Coenzyme A; Cytidine monophosphate; Cytidine triphosphate; Dihydroxyacetone phosphate; Glycerol 3-phosphate; Hydrogen Ion; LPA(16:1(9Z)/0:0); NAD; NADH; PA(16:1(9Z)/18:0); PG(16:1(9Z)/18:0); PGP(16:1(9Z)/18:0); Palmitoleyl-CoA; Phosphate; Pyrophosphate; Stearoyl-CoA; Water